Biosynthesis of amino acids - Nonlabens sp. MIC269
KEGG pathway nom01230
Organism: Nonlabens sp. MIC269 (Prokaryotes > Bacteria > Bacteroidota > Nonlabens)
The steps and any description are KEGG's general ones. This genome's genes are matched to them by orthology.
Class: Pathway map

This map presents a modular architecture of the biosynthesis pathways of twenty amino acids, which may be viewed as consisting of the core part and its extensions. The core part is the KEGG module for conversion of three-carbon compounds from glyceraldehyde-3P to pyruvate, together with the pathways around serine and glycine. This KEGG module is the most conserved one in the KEGG MODULE database and is found in almost all the completely sequenced genomes. The extensions are the pathways containing the reaction modules RM001, RM033, RM032, and RM002 for biosynthesis of branched-chain amino acids (left) and basic amino acids (bottom), and the pathways for biosynthesis of histidine and aromatic amino acids (top right). It is interesting to note that the so-called essential amino acids that cannot be synthesized in human and other organisms generally appear in these extensions. Furthermore, the bottom extension of basic amino acids appears to be most divergent containing multiple pathways for lysine biosynthesis and multiple gene sets for arginine biosynthesis.

## Lysine biosynthesis, DAP aminotransferase pathway, aspartate => lysine (module M00527, complete in this genome)
(1) L-Aspartate => 4-Phospho-L-aspartate. ATP + L-Aspartate <=> ADP + 4-Phospho-L-aspartate (R00480, EC 2.7.2.4). Catalysed by aspartate kinase: AAT17_02930, AAT17_06125.
(2) 4-Phospho-L-aspartate => L-Aspartate 4-semialdehyde. L-Aspartate 4-semialdehyde + Orthophosphate + NADP+ <=> 4-Phospho-L-aspartate + NADPH + H+ (R02291, EC 1.2.1.11). Catalysed by aspartate-semialdehyde dehydrogenase: AAT17_06915.
(3) L-Aspartate 4-semialdehyde => (2S,4S)-4-Hydroxy-2,3,4,5-tetrahydrodipicolinate. L-Aspartate 4-semialdehyde + Pyruvate <=> (2S,4S)-4-Hydroxy-2,3,4,5-tetrahydrodipicolinate + H2O (R10147, EC 4.3.3.7). Catalysed by 4-hydroxy-tetrahydrodipicolinate synthase: AAT17_11770.
(4) (2S,4S)-4-Hydroxy-2,3,4,5-tetrahydrodipicolinate => 2,3,4,5-Tetrahydrodipicolinate. 2,3,4,5-Tetrahydrodipicolinate + NAD+ + H2O <=> (2S,4S)-4-Hydroxy-2,3,4,5-tetrahydrodipicolinate + NADH + H+ (R04198, EC 1.17.1.8). Catalysed by 4-hydroxy-tetrahydrodipicolinate reductase: AAT17_01335. Alternatively: 2,3,4,5-Tetrahydrodipicolinate + NADP+ + H2O <=> (2S,4S)-4-Hydroxy-2,3,4,5-tetrahydrodipicolinate + NADPH + H+ (R04199, EC 1.17.1.8). Catalysed by 4-hydroxy-tetrahydrodipicolinate reductase: AAT17_01335.
(5) 2,3,4,5-Tetrahydrodipicolinate => LL-2,6-Diaminoheptanedioate. LL-2,6-Diaminoheptanedioate + 2-Oxoglutarate <=> 2,3,4,5-Tetrahydrodipicolinate + L-Glutamate + H2O (R07613, EC 2.6.1.83). Catalysed by LL-diaminopimelate aminotransferase: AAT17_09000.
(6) LL-2,6-Diaminoheptanedioate <=> meso-2,6-Diaminoheptanedioate (R02735, EC 5.1.1.7). Catalysed by diaminopimelate epimerase: AAT17_00195.
(7) meso-2,6-Diaminoheptanedioate => L-Lysine. meso-2,6-Diaminoheptanedioate <=> L-Lysine + CO2 (R00451, EC 4.1.1.20). Catalysed by diaminopimelate decarboxylase: AAT17_01305.

## Histidine biosynthesis, PRPP => histidine (module M00026, complete in this genome)
(1) 5-Phospho-alpha-D-ribose 1-diphosphate => 1-(5-Phospho-D-ribosyl)-ATP. 1-(5-Phospho-D-ribosyl)-ATP + Diphosphate <=> ATP + 5-Phospho-alpha-D-ribose 1-diphosphate (R01071, EC 2.4.2.17). Catalysed by ATP phosphoribosyltransferase: AAT17_04340.
(2) 1-(5-Phospho-D-ribosyl)-ATP => Phosphoribosyl-AMP. 1-(5-Phospho-D-ribosyl)-ATP + H2O <=> Phosphoribosyl-AMP + Diphosphate (R04035, EC 3.6.1.31). Catalysed by phosphoribosyl-AMP cyclohydrolase / phosphoribosyl-ATP pyrophosphohydrolase: AAT17_04375.
(3) Phosphoribosyl-AMP => 5-(5-Phospho-D-ribosylaminoformimino)-1-(5-phosphoribosyl)-imidazole-4-carboxamide. Phosphoribosyl-AMP + H2O <=> 5-(5-Phospho-D-ribosylaminoformimino)-1-(5-phosphoribosyl)-imidazole-4-carboxamide (R04037, EC 3.5.4.19). Catalysed by phosphoribosyl-AMP cyclohydrolase / phosphoribosyl-ATP pyrophosphohydrolase: AAT17_04375.
(4) 5-(5-Phospho-D-ribosylaminoformimino)-1-(5-phosphoribosyl)-imidazole-4-carboxamide <=> N-(5'-Phospho-D-1'-ribulosylformimino)-5-amino-1-(5''-phospho-D-ribosyl)-4-imidazolecarboxamide (R04640, EC 5.3.1.16). Catalysed by phosphoribosylformimino-5-aminoimidazole carboxamide ribotide isomerase: AAT17_04365.
(5) N-(5'-Phospho-D-1'-ribulosylformimino)-5-amino-1-(5''-phospho-D-ribosyl)-4-imidazolecarboxamide => D-erythro-1-(Imidazol-4-yl)glycerol 3-phosphate. N-(5'-Phospho-D-1'-ribulosylformimino)-5-amino-1-(5''-phospho-D-ribosyl)-4-imidazolecarboxamide + L-Glutamine <=> D-erythro-1-(Imidazol-4-yl)glycerol 3-phosphate + 1-(5'-Phosphoribosyl)-5-amino-4-imidazolecarboxamide + L-Glutamate (R04558, EC 4.3.2.10). Catalysed by imidazole glycerol-phosphate synthase subunit HisF: AAT17_04370; imidazole glycerol-phosphate synthase subunit HisH: AAT17_04360.
(6) D-erythro-1-(Imidazol-4-yl)glycerol 3-phosphate => 3-(Imidazol-4-yl)-2-oxopropyl phosphate. D-erythro-1-(Imidazol-4-yl)glycerol 3-phosphate <=> 3-(Imidazol-4-yl)-2-oxopropyl phosphate + H2O (R03457, EC 4.2.1.19). Catalysed by imidazoleglycerol-phosphate dehydratase / histidinol-phosphatase: AAT17_04355.
(7) 3-(Imidazol-4-yl)-2-oxopropyl phosphate => L-Histidinol phosphate. L-Histidinol phosphate + 2-Oxoglutarate <=> 3-(Imidazol-4-yl)-2-oxopropyl phosphate + L-Glutamate (R03243, EC 2.6.1.9). Catalysed by histidinol-phosphate aminotransferase: AAT17_04350.
(8) L-Histidinol phosphate => L-Histidinol. L-Histidinol phosphate + H2O <=> L-Histidinol + Orthophosphate (R03013, EC 3.1.3.15). Catalysed by imidazoleglycerol-phosphate dehydratase / histidinol-phosphatase: AAT17_04355.
(9) L-Histidinol => L-Histidinal. L-Histidinol + NAD+ <=> L-Histidinal + NADH + H+ (R03012, EC 1.1.1.23). Catalysed by histidinol dehydrogenase: AAT17_04345.
(10) L-Histidinal => L-Histidine. L-Histidinal + H2O + NAD+ <=> L-Histidine + NADH + H+ (R01163, EC 1.1.1.23). Catalysed by histidinol dehydrogenase: AAT17_04345.

## Tryptophan biosynthesis, chorismate => tryptophan (module M00023, complete in this genome)
(1) Chorismate => Anthranilate. Chorismate + Ammonia <=> Anthranilate + Pyruvate + H2O (R00985, EC 4.1.3.27). Catalysed by anthranilate synthase component I: AAT17_04265; anthranilate synthase component II: AAT17_04275. Alternatively: Chorismate + L-Glutamine <=> Anthranilate + Pyruvate + L-Glutamate (R00986, EC 4.1.3.27). Catalysed by anthranilate synthase component I: AAT17_04265; anthranilate synthase component II: AAT17_04275.
(2) Anthranilate => N-(5-Phospho-D-ribosyl)anthranilate. N-(5-Phospho-D-ribosyl)anthranilate + Diphosphate <=> Anthranilate + 5-Phospho-alpha-D-ribose 1-diphosphate (R01073, EC 2.4.2.18). Catalysed by anthranilate phosphoribosyltransferase: AAT17_04280.
(3) N-(5-Phospho-D-ribosyl)anthranilate <=> 1-(2-Carboxyphenylamino)-1-deoxy-D-ribulose 5-phosphate (R03509, EC 5.3.1.24). Catalysed by phosphoribosylanthranilate isomerase: AAT17_04290.
(4) 1-(2-Carboxyphenylamino)-1-deoxy-D-ribulose 5-phosphate => Indoleglycerol phosphate. 1-(2-Carboxyphenylamino)-1-deoxy-D-ribulose 5-phosphate <=> Indoleglycerol phosphate + CO2 + H2O (R03508, EC 4.1.1.48). Catalysed by indole-3-glycerol phosphate synthase: AAT17_04285.
(5) Indoleglycerol phosphate => L-Tryptophan. L-Serine + Indoleglycerol phosphate <=> L-Tryptophan + D-Glyceraldehyde 3-phosphate + H2O (R02722, EC 4.2.1.20). Catalysed by tryptophan synthase alpha chain: AAT17_04300; tryptophan synthase beta chain: AAT17_04295.

## Glycolysis, core module involving three-carbon compounds (module M00002, complete in this genome)
(1) Glycerone phosphate <=> D-Glyceraldehyde 3-phosphate. D-Glyceraldehyde 3-phosphate <=> Glycerone phosphate (R01015, EC 5.3.1.1). Catalysed by triosephosphate isomerase (TIM): AAT17_03835.
(2) D-Glyceraldehyde 3-phosphate <=> 3-Phospho-D-glyceroyl phosphate. D-Glyceraldehyde 3-phosphate + Orthophosphate + NAD+ <=> 3-Phospho-D-glyceroyl phosphate + NADH + H+ (R01061, EC 1.2.1.12). Catalysed by glyceraldehyde 3-phosphate dehydrogenase (phosphorylating): AAT17_02705, AAT17_04230, AAT17_11155.
(3) 3-Phospho-D-glyceroyl phosphate <=> 3-Phospho-D-glycerate. ATP + 3-Phospho-D-glycerate <=> ADP + 3-Phospho-D-glyceroyl phosphate (R01512, EC 2.7.2.3). Catalysed by phosphoglycerate kinase: pgk (AAT17_07575).
(4) 3-Phospho-D-glycerate <=> 2-Phospho-D-glycerate. 2-Phospho-D-glycerate <=> 3-Phospho-D-glycerate (R01518, EC 5.4.2.12). Catalysed by 2,3-bisphosphoglycerate-independent phosphoglycerate mutase: AAT17_09445.
(5) 2-Phospho-D-glycerate <=> Phosphoenolpyruvate. 2-Phospho-D-glycerate <=> Phosphoenolpyruvate + H2O (R00658, EC 4.2.1.11). Catalysed by enolase 1/2/3: eno (AAT17_03885).
(6) Phosphoenolpyruvate => Pyruvate. ATP + Pyruvate <=> ADP + Phosphoenolpyruvate (R00200, EC 2.7.1.40). Catalysed by pyruvate kinase: AAT17_06720.

## Pentose phosphate pathway, non-oxidative phase, fructose-6P => ribose-5P (module M00007, complete in this genome)
(1) D-Fructose 6-phosphate + D-Glyceraldehyde 3-phosphate <=> D-Erythrose 4-phosphate + D-Xylulose 5-phosphate (R01067, EC 2.2.1.1). Catalysed by transketolase: AAT17_12250, AAT17_12255.
(2) D-Erythrose 4-phosphate + D-Fructose 6-phosphate <=> Sedoheptulose 7-phosphate + D-Glyceraldehyde 3-phosphate. Sedoheptulose 7-phosphate + D-Glyceraldehyde 3-phosphate <=> D-Erythrose 4-phosphate + D-Fructose 6-phosphate (R08575, EC 2.2.1.2). Catalysed by transaldolase: AAT17_03715.
(3) Sedoheptulose 7-phosphate + D-Glyceraldehyde 3-phosphate <=> D-Ribose 5-phosphate + D-Xylulose 5-phosphate (R01641, EC 2.2.1.1). Catalysed by transketolase: AAT17_12250, AAT17_12255.
(4) D-Xylulose 5-phosphate <=> D-Ribulose 5-phosphate. D-Ribulose 5-phosphate <=> D-Xylulose 5-phosphate (R01529, EC 5.1.3.1). Catalysed by ribulose-phosphate 3-epimerase: AAT17_08920.
(5) D-Ribulose 5-phosphate <=> D-Ribose 5-phosphate. D-Ribose 5-phosphate <=> D-Ribulose 5-phosphate (R01056, EC 5.3.1.6). Catalysed by ribose 5-phosphate isomerase B: AAT17_07470.

## Serine biosynthesis, glycerate-3P => serine (module M00020, complete in this genome)
(1) 3-Phospho-D-glycerate <=> 3-Phosphonooxypyruvate. 3-Phospho-D-glycerate + NAD+ <=> 3-Phosphonooxypyruvate + NADH + H+ (R01513, EC 1.1.1.95). Catalysed by D-3-phosphoglycerate dehydrogenase / 2-oxoglutarate reductase: AAT17_01475, AAT17_06105.
(2) 3-Phosphonooxypyruvate <=> O-Phospho-L-serine. O-Phospho-L-serine + 2-Oxoglutarate <=> 3-Phosphonooxypyruvate + L-Glutamate (R04173, EC 2.6.1.52). Catalysed by phosphoserine aminotransferase: AAT17_01470.
(3) O-Phospho-L-serine => L-Serine. O-Phospho-L-serine + H2O <=> L-Serine + Orthophosphate (R00582, EC 3.1.3.3). Catalysed by phosphoserine phosphatase: AAT17_00615.

## Citrate cycle, first carbon oxidation, oxaloacetate => 2-oxoglutarate (module M00010, complete in this genome)
(1) Oxaloacetate + Acetyl-CoA => Citrate. Citrate + CoA <=> Acetyl-CoA + H2O + Oxaloacetate (R00351, EC 2.3.3.1). Catalysed by citrate synthase: gltA (AAT17_03875).
(2) Citrate => Isocitrate. Citrate <=> cis-Aconitate + H2O (R01325, EC 4.2.1.3). Catalysed by aconitate hydratase: AAT17_12160. Then: Isocitrate <=> cis-Aconitate + H2O (R01900, EC 4.2.1.3). Catalysed by aconitate hydratase: AAT17_12160. Alternatively: Citrate <=> Isocitrate (R01324, EC 4.2.1.3). Catalysed by aconitate hydratase: AAT17_12160.
(3) Isocitrate => 2-Oxoglutarate. Isocitrate + NADP+ <=> Oxalosuccinate + NADPH + H+ (R01899, EC 1.1.1.42). Catalysed by isocitrate dehydrogenase: AAT17_01610, AAT17_12290. Then: Oxalosuccinate <=> 2-Oxoglutarate + CO2 (R00268, EC 1.1.1.42). Catalysed by isocitrate dehydrogenase: AAT17_01610, AAT17_12290. Alternatively: Isocitrate + NADP+ <=> 2-Oxoglutarate + CO2 + NADPH + H+ (R00267, EC 1.1.1.42). Catalysed by isocitrate dehydrogenase: AAT17_01610, AAT17_12290.

## Lysine biosynthesis, succinyl-DAP pathway, aspartate => lysine (module M00016, partly present)
(1) L-Aspartate => 4-Phospho-L-aspartate. Reaction R00480 (AAT17_02930, AAT17_06125), as in step 1 of module M00527.
(2) 4-Phospho-L-aspartate => L-Aspartate 4-semialdehyde. Reaction R02291 (AAT17_06915), as in step 2 of module M00527.
(3) L-Aspartate 4-semialdehyde => (2S,4S)-4-Hydroxy-2,3,4,5-tetrahydrodipicolinate. Reaction R10147 (AAT17_11770), as in step 3 of module M00527.
(4) (2S,4S)-4-Hydroxy-2,3,4,5-tetrahydrodipicolinate => 2,3,4,5-Tetrahydrodipicolinate. Reaction R04198 (AAT17_01335), as in step 4 of module M00527. Alternatively: Reaction R04199 (AAT17_01335), as in step 4 of module M00527.
(5) 2,3,4,5-Tetrahydrodipicolinate => N-Succinyl-2-L-amino-6-oxoheptanedioate. Succinyl-CoA + 2,3,4,5-Tetrahydrodipicolinate + H2O <=> CoA + N-Succinyl-2-L-amino-6-oxoheptanedioate (R04365, EC 2.3.1.117). Catalysed by 2,3,4,5-tetrahydropyridine-2,6-dicarboxylate N-succinyltransferase: AAT17_10135.
(6) N-Succinyl-2-L-amino-6-oxoheptanedioate => N-Succinyl-LL-2,6-diaminoheptanedioate. N-Succinyl-LL-2,6-diaminoheptanedioate + 2-Oxoglutarate <=> N-Succinyl-2-L-amino-6-oxoheptanedioate + L-Glutamate (R04475, EC 2.6.1.17). Catalysed by acetylornithine/N-succinyldiaminopimelate aminotransferase: AAT17_01835.
(7) N-Succinyl-LL-2,6-diaminoheptanedioate => LL-2,6-Diaminoheptanedioate. Reaction R02734. No gene is listed for this step.
(8) LL-2,6-Diaminoheptanedioate => meso-2,6-Diaminoheptanedioate. Reaction R02735 (AAT17_00195), as in step 6 of module M00527.
(9) meso-2,6-Diaminoheptanedioate => L-Lysine. Reaction R00451 (AAT17_01305), as in step 7 of module M00527.

## Shikimate pathway, phosphoenolpyruvate + erythrose-4P => chorismate (module M00022, partly present)
(1) Phosphoenolpyruvate + D-Erythrose 4-phosphate => 2-Dehydro-3-deoxy-D-arabino-heptonate 7-phosphate. Reaction R01826. No gene is listed for this step.
(2) 2-Dehydro-3-deoxy-D-arabino-heptonate 7-phosphate => 3-Dehydroquinate. 2-Dehydro-3-deoxy-D-arabino-heptonate 7-phosphate <=> 3-Dehydroquinate + Orthophosphate (R03083, EC 4.2.3.4). Catalysed by 3-dehydroquinate synthase: AAT17_00235.
(3) 3-Dehydroquinate => 3-Dehydroshikimate. 3-Dehydroquinate <=> 3-Dehydroshikimate + H2O (R03084, EC 4.2.1.10). Catalysed by 3-dehydroquinate dehydratase II: AAT17_10270.
(4) 3-Dehydroshikimate => Shikimate. Reaction R02413. No gene is listed for this step.
(5) Shikimate => Shikimate 3-phosphate. ATP + Shikimate <=> ADP + Shikimate 3-phosphate (R02412, EC 2.7.1.71). Catalysed by shikimate kinase: AAT17_12220.
(6) Shikimate 3-phosphate => 5-O-(1-Carboxyvinyl)-3-phosphoshikimate. Phosphoenolpyruvate + Shikimate 3-phosphate <=> Orthophosphate + 5-O-(1-Carboxyvinyl)-3-phosphoshikimate (R03460, EC 2.5.1.19). Catalysed by 3-phosphoshikimate 1-carboxyvinyltransferase: AAT17_09030.
(7) 5-O-(1-Carboxyvinyl)-3-phosphoshikimate => Chorismate. 5-O-(1-Carboxyvinyl)-3-phosphoshikimate <=> Chorismate + Orthophosphate (R01714, EC 4.2.3.5). Catalysed by chorismate synthase: AAT17_00935.

## Methionine biosynthesis, aspartate => homoserine => methionine (module M00017, partly present)
(1) L-Aspartate => 4-Phospho-L-aspartate. Reaction R00480 (AAT17_02930, AAT17_06125), as in step 1 of module M00527.
(2) 4-Phospho-L-aspartate => L-Aspartate 4-semialdehyde. Reaction R02291 (AAT17_06915), as in step 2 of module M00527.
(3) L-Aspartate 4-semialdehyde => L-Homoserine. L-Homoserine + NAD+ <=> L-Aspartate 4-semialdehyde + NADH + H+ (R01773, EC 1.1.1.3). Catalysed by homoserine dehydrogenase: AAT17_05385. Alternatively: L-Homoserine + NADP+ <=> L-Aspartate 4-semialdehyde + NADPH + H+ (R01775, EC 1.1.1.3). Catalysed by homoserine dehydrogenase: AAT17_05385.
(4) L-Homoserine => O-Succinyl-L-homoserine. Reaction R01777. No gene is listed for this step.
(5) O-Succinyl-L-homoserine => L-Cystathionine. Reaction R03260. No gene is listed for this step.
(6) From the product of step 3: L-Homoserine => O-Phospho-L-homoserine. Reaction R01771. No gene is listed for this step.
(7) O-Phospho-L-homoserine => L-Cystathionine. Reaction R13363. No gene is listed for this step.
(8) L-Cystathionine => L-Homocysteine. L-Cystathionine + H2O <=> L-Homocysteine + Ammonia + Pyruvate (R01286, EC 4.4.1.13). Catalysed by cysteine-S-conjugate beta-lyase: AAT17_03035, AAT17_06485.
(9) L-Homocysteine => L-Methionine. Reaction R00946 or R04405. No gene is listed for this step.

## Tyrosine biosynthesis, chorismate => HPP => tyrosine (module M00025, partly present)
(1) Chorismate <=> Prephenate (R01715, EC 5.4.99.5). Catalysed by chorismate mutase: AAT17_09010.
(2) Prephenate => 3-(4-Hydroxyphenyl)pyruvate. Prephenate + NAD+ <=> 3-(4-Hydroxyphenyl)pyruvate + CO2 + NADH + H+ (R01728, EC 1.3.1.12). Catalysed by prephenate dehydrogenase: AAT17_09005.
(3) 3-(4-Hydroxyphenyl)pyruvate => L-Tyrosine. L-Tyrosine + 2-Oxoglutarate <=> 3-(4-Hydroxyphenyl)pyruvate + L-Glutamate (R00734, EC 2.6.1.1, 2.6.1.9). Catalysed by aspartate aminotransferase: AAT17_04205, AAT17_05270; histidinol-phosphate aminotransferase: AAT17_04350.

## Formaldehyde assimilation, ribulose monophosphate pathway (module M00345, partly present)
(1) D-Ribulose 5-phosphate + Formaldehyde <=> D-arabino-Hex-3-ulose 6-phosphate. Reaction R05338. No gene is listed for this step.
(2) D-arabino-Hex-3-ulose 6-phosphate <=> D-Fructose 6-phosphate. Reaction R05339. No gene is listed for this step.
(3) D-Fructose 6-phosphate <=> D-Fructose 1,6-bisphosphate. ATP + D-Fructose 6-phosphate <=> ADP + D-Fructose 1,6-bisphosphate (R00756, EC 2.7.1.11). Catalysed by 6-phosphofructokinase 1: AAT17_11150.
(4) D-Fructose 1,6-bisphosphate <=> D-Glyceraldehyde 3-phosphate. D-Fructose 1,6-bisphosphate <=> Glycerone phosphate + D-Glyceraldehyde 3-phosphate (R01068, EC 4.1.2.13). Catalysed by fructose-bisphosphate aldolase, class II: AAT17_05305.

## Further reactions
3-Methyl-2-oxobutanoic acid <=> L-Valine. L-Valine + 2-Oxoglutarate <=> 3-Methyl-2-oxobutanoic acid + L-Glutamate (R01214, EC 2.6.1.42). Catalysed by branched-chain amino acid aminotransferase: AAT17_00850, AAT17_01640.
(S)-3-Methyl-2-oxopentanoic acid <=> L-Isoleucine. L-Isoleucine + 2-Oxoglutarate <=> (S)-3-Methyl-2-oxopentanoic acid + L-Glutamate (R02199, EC 2.6.1.42). Catalysed by branched-chain amino acid aminotransferase: AAT17_00850, AAT17_01640.
N-Acetyl-L-glutamate 5-semialdehyde => N-Acetylornithine. N-Acetylornithine + 2-Oxoglutarate <=> N-Acetyl-L-glutamate 5-semialdehyde + L-Glutamate (R02283, EC 2.6.1.11). Catalysed by acetylornithine/N-succinyldiaminopimelate aminotransferase: AAT17_01835.
L-Methionine => S-Adenosyl-L-methionine. Orthophosphate + Diphosphate + S-Adenosyl-L-methionine <=> ATP + L-Methionine + H2O (R00177, EC 2.5.1.6). Catalysed by S-adenosylmethionine synthetase: AAT17_05400.
(S)-1-Pyrroline-5-carboxylate => L-Proline. L-Proline + NADP+ <=> (S)-1-Pyrroline-5-carboxylate + NADPH + H+ (R01251, EC 1.5.1.2). Catalysed by pyrroline-5-carboxylate reductase: AAT17_09455.
Phenylpyruvate => L-Phenylalanine. L-Phenylalanine + 2-Oxoglutarate <=> Phenylpyruvate + L-Glutamate (R00694, EC 2.6.1.1, 2.6.1.9). Catalysed by aspartate aminotransferase: AAT17_04205, AAT17_05270; histidinol-phosphate aminotransferase: AAT17_04350.
L-Serine => O-Acetyl-L-serine. L-Serine + Acetyl-CoA <=> O-Acetyl-L-serine + CoA (R00586, EC 2.3.1.30). Catalysed by serine O-acetyltransferase: AAT17_10890.
L-Serine + L-Homocysteine => L-Cystathionine. L-Serine + L-Homocysteine <=> L-Cystathionine + H2O (R01290, EC 4.2.1.22). Catalysed by cystathionine beta-synthase: AAT17_00255, AAT17_09495.
D-Ribose 5-phosphate => 5-Phospho-alpha-D-ribose 1-diphosphate. ATP + D-Ribose 5-phosphate <=> AMP + 5-Phospho-alpha-D-ribose 1-diphosphate (R01049, EC 2.7.6.1). Catalysed by ribose-phosphate pyrophosphokinase: AAT17_05770.
L-Aspartate <=> Oxaloacetate. L-Aspartate + 2-Oxoglutarate <=> Oxaloacetate + L-Glutamate (R00355, EC 2.6.1.1). Catalysed by aspartate aminotransferase: AAT17_04205, AAT17_05270.
L-Aspartate => L-Asparagine. ATP + L-Aspartate + L-Glutamine + H2O <=> AMP + Diphosphate + L-Asparagine + L-Glutamate (R00578, EC 6.3.5.4). Catalysed by asparagine synthase (glutamine-hydrolysing): asnB (AAT17_04260).
L-Glutamate => L-Glutamine. ATP + L-Glutamate + Ammonia <=> ADP + Orthophosphate + L-Glutamine (R00253, EC 6.3.1.2). Catalysed by glutamine synthetase: AAT17_03750.
L-Threonine <=> Glycine. L-Threonine <=> Glycine + Acetaldehyde (R00751, EC 4.1.2.48). Catalysed by threonine aldolase: AAT17_01155.
Glycine <=> L-Serine. 5,10-Methylenetetrahydrofolate + Glycine + H2O <=> Tetrahydrofolate + L-Serine (R00945, EC 2.1.2.1). Catalysed by glycine hydroxymethyltransferase: glyA (AAT17_03265).
L-Serine => Pyruvate. L-Serine <=> Pyruvate + Ammonia (R00220, EC 4.3.1.17). Catalysed by L-serine dehydratase: AAT17_00505.
(S)-1-Pyrroline-5-carboxylate => L-Proline. L-Proline + NAD+ <=> (S)-1-Pyrroline-5-carboxylate + NADH + H+ (R01248, EC 1.5.1.2). Catalysed by pyrroline-5-carboxylate reductase: AAT17_09455.
L-Phenylalanine => L-Tyrosine. Tetrahydrobiopterin + L-Phenylalanine + Oxygen <=> Dihydrobiopterin + L-Tyrosine + H2O (R01795, EC 1.14.16.1). Catalysed by phenylalanine-4-hydroxylase: AAT17_04675.
L-Histidinol => L-Histidine. L-Histidinol + 2 NAD+ + H2O <=> L-Histidine + 2 NADH + 2 H+ (R01158, EC 1.1.1.23). Catalysed by histidinol dehydrogenase: AAT17_04345.
L-Leucine <=> 4-Methyl-2-oxopentanoate. L-Leucine + 2-Oxoglutarate <=> 4-Methyl-2-oxopentanoate + L-Glutamate (R01090, EC 2.6.1.42). Catalysed by branched-chain amino acid aminotransferase: AAT17_00850, AAT17_01640.

## Modules complete in this genome
Lysine biosynthesis, DAP aminotransferase pathway, aspartate => lysine (M00527)
Serine biosynthesis, glycerate-3P => serine (M00020)
Tryptophan biosynthesis, chorismate => tryptophan (M00023)
Histidine biosynthesis, PRPP => histidine (M00026)
Citrate cycle, first carbon oxidation, oxaloacetate => 2-oxoglutarate (M00010)
Glycolysis, core module involving three-carbon compounds (M00002)
PRPP biosynthesis, ribose-5P => PRPP (M00005)
Pentose phosphate pathway, non-oxidative phase, fructose-6P => ribose-5P (M00007)
